A KEGG organism pathway
Organism: Escherichia coli O44:H18 042 (EAEC) (Prokaryotes > Bacteria > Enterobacteria > Escherichia) (part 2 of 2)
Projected from a reference pathway through KEGG orthologs, so not all of it need apply to this organism.

Further reactions
* Succinate semialdehyde <=> Succinate. Succinate semialdehyde + NAD+ + H2O <=> Succinate + NADH + H+ (R00713, EC 1.2.1.16, 1.2.1.24). Catalysed by succinate-semialdehyde dehydrogenase / glutarate-semialdehyde dehydrogenase: gabD; succinate-semialdehyde dehydrogenase: EC042_1658.
* Succinate semialdehyde <=> Succinate. Succinate semialdehyde + NADP+ + H2O <=> Succinate + NADPH + H+ (R00714, EC 1.2.1.16, 1.2.1.79). Catalysed by succinate-semialdehyde dehydrogenase / glutarate-semialdehyde dehydrogenase: gabD; succinate-semialdehyde dehydrogenase: EC042_1658.
* L-Glutamate <=> L-Glutamine. 2 L-Glutamate + NADP+ <=> L-Glutamine + 2-Oxoglutarate + NADPH + H+ (R00114, EC 1.4.1.13). Catalysed by glutamate synthase (NADPH) large chain: gltB; glutamate synthase (NADPH) small chain: gltD.
* 2-Oxoglutarate <=> Succinyl-CoA. 2-Oxoglutarate + CoA + NAD+ <=> Succinyl-CoA + CO2 + NADH + H+ (R08549, EC 1.2.1.105). Catalysed by 2-oxoglutarate dehydrogenase E1 component: sucA (EC042_0743); dihydrolipoyl dehydrogenase: lpdA; 2-oxoglutarate dehydrogenase E2 component (dihydrolipoamide succinyltransferase): sucB (EC042_0744).
* L-Glutamate <=> 4-Aminobutanoate. L-Glutamate <=> 4-Aminobutanoate + CO2 (R00261, EC 4.1.1.15). Catalysed by glutamate decarboxylase: gadB (EC042_1625), gadA (EC042_3812).
* 4-Aminobutanoate <=> Succinate semialdehyde. 4-Aminobutanoate + 2-Oxoglutarate <=> Succinate semialdehyde + L-Glutamate (R01648, EC 2.6.1.19). Catalysed by 4-aminobutyrate aminotransferase: puuE (EC042_1430); 4-aminobutyrate aminotransferase / (S)-3-amino-2-methylpropionate transaminase / 5-aminovalerate transaminase: gabT.
* L-Glutamate <=> L-Glutamyl-tRNA(Glu). tRNA(Glu) + L-Glutamate + ATP <=> L-Glutamyl-tRNA(Glu) + Diphosphate + AMP (R05578, EC 6.1.1.17). Catalysed by glutamyl-tRNA synthetase: gltX (EC042_2616).
* L-Glutamyl-tRNA(Glu) <=> (S)-4-Amino-5-oxopentanoate. L-Glutamyl-tRNA(Glu) + NADPH + H+ <=> (S)-4-Amino-5-oxopentanoate + tRNA(Glu) + NADP+ (R04109, EC 1.2.1.70). Catalysed by glutamyl-tRNA reductase: hemA (EC042_1267).
* (S)-4-Amino-5-oxopentanoate <=> 5-Aminolevulinate. 5-Aminolevulinate <=> (S)-4-Amino-5-oxopentanoate (R02272, EC 5.4.3.8). Catalysed by glutamate-1-semialdehyde 2,1-aminomutase: hemL (EC042_0154).
* 5-Aminolevulinate <=> Porphobilinogen. 2 5-Aminolevulinate <=> Porphobilinogen + 2 H2O (R00036, EC 4.2.1.24). Catalysed by porphobilinogen synthase: hemB (EC042_0403).
* Porphobilinogen <=> Hydroxymethylbilane. 4 Porphobilinogen + H2O <=> Hydroxymethylbilane + 4 Ammonia (R00084, EC 2.5.1.61). Catalysed by hydroxymethylbilane synthase: hemC (EC042_4180).
* Hydroxymethylbilane <=> Uroporphyrinogen III. Hydroxymethylbilane <=> Uroporphyrinogen III + H2O (R03165, EC 4.2.1.75). Catalysed by uroporphyrinogen-III synthase: hemD (EC042_4179).
* Uroporphyrinogen III <=> Precorrin 2. 2 S-Adenosyl-L-methionine + Uroporphyrinogen III <=> 2 S-Adenosyl-L-homocysteine + Precorrin 2 (R03194, EC 2.1.1.107). Catalysed by uroporphyrin-III C-methyltransferase / precorrin-2 dehydrogenase / sirohydrochlorin ferrochelatase: cysG (EC042_3630); uroporphyrin-III C-methyltransferase: hemX (EC042_4178).
* Precorrin 2 <=> Sirohydrochlorin. Precorrin 2 + NAD+ <=> Sirohydrochlorin + NADH + H+ (R03947, EC 1.3.1.76). Catalysed by uroporphyrin-III C-methyltransferase / precorrin-2 dehydrogenase / sirohydrochlorin ferrochelatase: cysG.
* Isocitrate <=> Glyoxylate. Isocitrate <=> Succinate + Glyoxylate (R00479, EC 4.1.3.1). Catalysed by isocitrate/methylisocitrate lyase: aceA.
* 3-Phospho-D-glycerate <=> 3-Phosphonooxypyruvate. 3-Phospho-D-glycerate + NAD+ <=> 3-Phosphonooxypyruvate + NADH + H+ (R01513, EC 1.1.1.95). Catalysed by D-3-phosphoglycerate dehydrogenase / 2-oxoglutarate reductase: serA (EC042_3123).
* Glycerone phosphate <=> Methylglyoxal. Glycerone phosphate <=> Methylglyoxal + Orthophosphate (R01016, EC 4.2.3.3). Catalysed by methylglyoxal synthase: mgsA (EC042_1049).
* D-Ribose 5-phosphate <=> 5-Phospho-alpha-D-ribose 1-diphosphate. ATP + D-Ribose 5-phosphate <=> AMP + 5-Phospho-alpha-D-ribose 1-diphosphate (R01049, EC 2.7.6.1). Catalysed by ribose-phosphate pyrophosphokinase: prs (EC042_1264).
* L-Serine <=> O-Acetyl-L-serine. L-Serine + Acetyl-CoA <=> O-Acetyl-L-serine + CoA (R00586, EC 2.3.1.30). Catalysed by serine O-acetyltransferase: cysE (EC042_3917).
* Hydrogen sulfide + O-Acetyl-L-serine <=> Acetate + L-Cysteine. O-Acetyl-L-serine + Hydrogen sulfide <=> L-Cysteine + Acetate (R00897, EC 2.5.1.47). Catalysed by cysteine synthase: cysK (EC042_2623).
* L-Serine <=> 5,10-Methylenetetrahydromethanopterin. L-Serine + 5,6,7,8-Tetrahydromethanopterin <=> 5,10-Methylenetetrahydromethanopterin + Glycine + H2O (R09099, EC 2.1.2.1). Catalysed by glycine hydroxymethyltransferase: glyA.
* 2-Phospho-D-glycerate <=> 3-Phospho-D-glycerate (R01518, EC 5.4.2.11, 5.4.2.12). Catalysed by 2,3-bisphosphoglycerate-dependent phosphoglycerate mutase: gpmA (EC042_0775); 2,3-bisphosphoglycerate-independent phosphoglycerate mutase: gpmI (EC042_3922); 2,3-bisphosphoglycerate-dependent phosphoglycerate mutase: gpmB (EC042_4892).
* alpha-D-Glucose 6-phosphate <=> beta-D-Fructose 6-phosphate (R02740, EC 5.3.1.9). Catalysed by glucose-6-phosphate isomerase: pgi.
* 4-Hydroxybenzoate <=> Phenol. 4-Hydroxybenzoate <=> Phenol + CO2 (R01238, EC 4.1.1.61). Catalysed by vanillate/4-hydroxybenzoate decarboxylase subunit C: kpdC (EC042_2932); flavin prenyltransferase: ubiX (EC042_2552), kpdB (EC042_2933); vanillate/4-hydroxybenzoate decarboxylase subunit D: kpdD (EC042_2931).
* Formate <=> CO2. Formate + NAD+ <=> H+ + CO2 + NADH (R00519, EC 1.17.1.9). Catalysed by formate dehydrogenase major subunit: fdoG (EC042_4268); formate dehydrogenase iron-sulfur subunit: fdoH (EC042_4267); formate dehydrogenase subunit gamma: fdoI (EC042_4266).
* S-(Hydroxymethyl)glutathione <=> S-Formylglutathione. S-(Hydroxymethyl)glutathione + NAD+ <=> S-Formylglutathione + NADH + H+ (R06983, EC 1.1.1.284). Catalysed by S-(hydroxymethyl)glutathione dehydrogenase / alcohol dehydrogenase: adhC (EC042_0393).
* S-Formylglutathione <=> Formate. S-Formylglutathione + H2O <=> Formate + Glutathione (R00527, EC 3.1.2.12). Catalysed by S-formylglutathione hydrolase: EC042_0392, EC042_2387.
* D-Gluconic acid <=> 6-Phospho-D-gluconate. ATP + D-Gluconic acid <=> ADP + 6-Phospho-D-gluconate (R01737, EC 2.7.1.12). Catalysed by gluconokinase: gntK (EC042_3703).
* D-Gluconic acid <=> 2-Keto-D-gluconic acid. D-Gluconic acid + NADP+ <=> 2-Keto-D-gluconic acid + NADPH + H+ (R01739, EC 1.1.1.215). Catalysed by glyoxylate/hydroxypyruvate/2-ketogluconate reductase: tkrA.
* 2-Dehydro-3-deoxy-D-gluconate <=> (4S)-4,6-Dihydroxy-2,5-dioxohexanoate. 2-Dehydro-3-deoxy-D-gluconate + NAD+ <=> (4S)-4,6-Dihydroxy-2,5-dioxohexanoate + NADH + H+ (R01542, EC 1.1.1.127). Catalysed by 2-dehydro-3-deoxy-D-gluconate 5-dehydrogenase: kduD (EC042_3040).
* L-Aspartate 4-semialdehyde <=> (2S,4S)-4-Hydroxy-2,3,4,5-tetrahydrodipicolinate. L-Aspartate 4-semialdehyde + Pyruvate <=> (2S,4S)-4-Hydroxy-2,3,4,5-tetrahydrodipicolinate + H2O (R10147, EC 4.3.3.7). Catalysed by 4-hydroxy-tetrahydrodipicolinate synthase: dapA (EC042_2679).
* 3-Hydroxypimeloyl-CoA <=> 3-Oxopimeloyl-CoA. 3-Hydroxypimeloyl-CoA + NAD+ <=> 3-Oxopimeloyl-CoA + NADH + H+ (R05305, EC 1.1.1.35). Catalysed by 3-hydroxyacyl-CoA dehydrogenase / enoyl-CoA hydratase / 3-hydroxybutyryl-CoA epimerase: fadJ; 3-hydroxyacyl-CoA dehydrogenase / enoyl-CoA hydratase / 3-hydroxybutyryl-CoA epimerase / enoyl-CoA isomerase: fadB.
* 3-Oxopimeloyl-CoA <=> Glutaryl-CoA. 3-Oxopimeloyl-CoA + CoA <=> Glutaryl-CoA + Acetyl-CoA (R05586, EC 2.3.1.16). Catalysed by acetyl-CoA acyltransferase: fadI, fadA.
* Xanthine <=> Urate. Xanthine + NAD+ + H2O <=> Urate + NADH + H+ (R02103, EC 1.17.1.4). Catalysed by xanthine dehydrogenase molybdenum-binding subunit: xdhA (EC042_3077); xanthine dehydrogenase YagR molybdenum-binding subunit: EC042_0314; xanthine dehydrogenase YagS FAD-binding subunit: EC042_0315; xanthine dehydrogenase FAD-binding subunit: xdhB (EC042_3078); xanthine dehydrogenase iron-sulfur-binding subunit: xdhC (EC042_3079); xanthine dehydrogenase YagT iron-sulfur-binding subunit: EC042_0316.
* 5-Hydroxyisourate <=> 5-Hydroxy-2-oxo-4-ureido-2,5-dihydro-1H-imidazole-5-carboxylate. 5-Hydroxyisourate + H2O <=> 5-Hydroxy-2-oxo-4-ureido-2,5-dihydro-1H-imidazole-5-carboxylate (R06601, EC 3.5.2.17). Catalysed by 5-hydroxyisourate hydrolase: EC042_2126.
* (S)-Allantoin <=> Allantoate. (S)-Allantoin + H2O <=> Allantoate (R02425, EC 3.5.2.5). Catalysed by allantoinase: allB (EC042_0555).
* Ammonia <=> L-Glutamine. ATP + L-Glutamate + Ammonia <=> ADP + Orthophosphate + L-Glutamine (R00253, EC 6.3.1.2). Catalysed by glutamine synthetase: glnA (EC042_4243).
* (S)-Ureidoglycolate <=> Oxalureate. (S)-Ureidoglycolate + NAD+ <=> Oxalureate + NADH + H+ (R02935, EC 1.1.1.350). Catalysed by ureidoglycolate dehydrogenase (NAD+): allD (EC042_0560).
* (S)-Ureidoglycolate <=> Oxalureate. (S)-Ureidoglycolate + NADP+ <=> Oxalureate + NADPH + H+ (R02936, EC 1.1.1.154). Catalysed by ureidoglycolate dehydrogenase (NAD+): allD.
* Allantoate <=> (S)-Ureidoglycine. Allantoate + H2O <=> (S)-Ureidoglycine + Ammonia + CO2 (R02423, EC 3.5.3.9). Catalysed by allantoate deiminase: allC (EC042_0559).
* (S)-Ureidoglycine <=> (S)-Ureidoglycolate. (S)-Ureidoglycine + H2O <=> (S)-Ureidoglycolate + Ammonia (R05554, EC 3.5.3.26). Catalysed by (S)-ureidoglycine aminohydrolase: EC042_0558.
* Dimethyl sulfide <=> Dimethyl sulfoxide. Dimethyl sulfide + Menaquinone + H2O <=> Dimethyl sulfoxide + Menaquinol (R09501, EC 1.8.5.3). Catalysed by anaerobic dimethyl sulfoxide reductase subunit A: dmsA (EC042_0986); anaerobic dimethyl sulfoxide reductase subunit B: dmsB (EC042_0987); anaerobic dimethyl sulfoxide reductase subunit C: dmsC (EC042_0988).
* 3'-Phosphoadenylyl sulfate <=> Adenylyl sulfate. 3'-Phosphoadenylyl sulfate + H2O <=> Adenylyl sulfate + Orthophosphate (R00508, EC 3.1.3.7). Catalysed by 3'(2'), 5'-bisphosphate nucleotidase: cysQ (EC042_4695).
* O-Succinyl-L-homoserine + Hydrogen sulfide <=> L-Homocysteine + Succinate (R01288, EC 2.5.1.48). Catalysed by cystathionine gamma-synthase: metB (EC042_4313).
* Thiosulfate <=> Sulfite. Thiosulfate + Cyanide ion <=> Sulfite + Thiocyanate (R01931, EC 2.8.1.1). Catalysed by thiosulfate/3-mercaptopyruvate sulfurtransferase: sseA (EC042_2725); thiosulfate sulfurtransferase: glpE (EC042_3685); thiosulfate sulfurtransferase: pspE (EC042_1436).
* Thiosulfate <=> Hydrogen sulfide. Thiosulfate + Menaquinol <=> Sulfite + Hydrogen sulfide + Menaquinone (R10149, EC 1.8.5.5). Catalysed by thiosulfate reductase cytochrome b subunit: EC042_1838.
* Carbamoyl phosphate <=> Ammonia + CO2. ATP + Ammonia + HCO3- <=> ADP + Carbamoyl phosphate + H2O (R00150, EC 2.7.2.2). Catalysed by carbamate kinase: EC042_0358, arcC (EC042_0564), arcC (EC042_3085).
* D-Glucose 1-phosphate <=> UDP-glucose. UTP + D-Glucose 1-phosphate <=> Diphosphate + UDP-glucose (R00289, EC 2.7.7.9). Catalysed by UTP--glucose-1-phosphate uridylyltransferase: galU (EC042_1291), galF (EC042_2279).
* UDP-glucose <=> UDP-glucuronate. UDP-glucose + H2O + 2 NAD+ <=> UDP-glucuronate + 2 NADH + 2 H+ (R00286, EC 1.1.1.22). Catalysed by UDPglucose 6-dehydrogenase: ugd (EC042_2271).
* O-Phospho-L-serine <=> L-Serine. O-Phospho-L-serine + H2O <=> L-Serine + Orthophosphate (R00582, EC 3.1.3.3). Catalysed by phosphoserine phosphatase: serB (EC042_4885).
* (R)-Lactate <=> Pyruvate. (R)-Lactate + NAD+ <=> Pyruvate + NADH + H+ (R00704, EC 1.1.1.28). Catalysed by D-lactate dehydrogenase (quinone): dld (EC042_2366); D-lactate dehydrogenase: ldhA (EC042_1527).
* Ethanol <=> Acetaldehyde. Ethanol + NADP+ <=> Acetaldehyde + NADPH + H+ (R00746, EC 1.1.1.2). Catalysed by alcohol/geraniol dehydrogenase (NADP+): EC042_4739; alcohol dehydrogenase (NADP+): EC042_0361.
* Ethanol <=> Acetaldehyde. Ethanol + NAD+ <=> Acetaldehyde + NADH + H+ (R00754, EC 1.1.1.1). Catalysed by S-(hydroxymethyl)glutathione dehydrogenase / alcohol dehydrogenase: adhC; alcohol dehydrogenase: eutG (EC042_2652); acetaldehyde dehydrogenase / alcohol dehydrogenase: adhE; alcohol dehydrogenase, propanol-preferring: adhP (EC042_1611); alcohol dehydrogenase: EC042_3900.
* D-Fructose 1-phosphate <=> Glycerone phosphate. D-Fructose 1-phosphate <=> Glycerone phosphate + D-Glyceraldehyde (R02568, EC 4.1.2.13). Catalysed by fructose-bisphosphate aldolase, class II: fbaA; fructose-bisphosphate aldolase, class I: fbaB.
* D-Glucose 1-phosphate <=> alpha-D-Glucose. D-Glucose 1-phosphate + H2O <=> alpha-D-Glucose + Orthophosphate (R00947, EC 3.1.3.10). Catalysed by glucose-1-phosphatase: agp (EC042_1078); glucose-1-phosphatase: EC042_4259.
* alpha-D-Glucose <=> beta-D-Glucose (R01602, EC 5.1.3.3). Catalysed by aldose 1-epimerase: galM (EC042_0776), EC042_4253.
* beta-D-Glucose <=> beta-D-Glucose 6-phosphate. ATP + beta-D-Glucose <=> ADP + beta-D-Glucose 6-phosphate (R01600, EC 2.7.1.2). Catalysed by glucokinase: glk (EC042_2607).
* alpha-D-Glucose <=> alpha-D-Glucose 6-phosphate. ATP + alpha-D-Glucose <=> ADP + alpha-D-Glucose 6-phosphate (R01786, EC 2.7.1.2). Catalysed by glucokinase: glk.
* D-Glucose 1-phosphate <=> alpha-D-Glucose 6-phosphate (R00959, EC 5.4.2.2). Catalysed by phosphoglucomutase: pgm (EC042_0716).
* Butanal <=> Butanoyl-CoA. Butanal + CoA + NAD+ <=> Butanoyl-CoA + NADH + H+ (R01172, EC 1.2.1.10). Catalysed by acetaldehyde dehydrogenase / alcohol dehydrogenase: adhE; acetaldehyde dehydrogenase: mhpF.
* Benzoyl phosphate <=> Benzoate. Benzoyl phosphate + H2O <=> Benzoate + Orthophosphate (R01421, EC 3.6.1.7). Catalysed by acylphosphatase: EC042_1054.
* D-Glucuronate <=> D-Fructuronate (R01482, EC 5.3.1.12). Catalysed by glucuronate isomerase: uxaC.
* Pyridoxine <=> Pyridoxal. Pyridoxine + NADP+ <=> Pyridoxal + NADPH + H+ (R01708, EC 1.1.1.65). Catalysed by pyridoxine 4-dehydrogenase: EC042_1532.
* Pyridoxamine <=> Pyridoxal. Pyridoxamine + H2O + Oxygen <=> Pyridoxal + Ammonia + Hydrogen peroxide (R01710, EC 1.4.3.5). Catalysed by pyridoxamine 5'-phosphate oxidase: pdxH (EC042_1807).
* Pyridoxine <=> Pyridoxal. Pyridoxine + Oxygen <=> Pyridoxal + Hydrogen peroxide (R01711, EC 1.4.3.5). Catalysed by pyridoxamine 5'-phosphate oxidase: pdxH.
* L-Homoserine <=> O-Phospho-L-homoserine. ATP + L-Homoserine <=> ADP + O-Phospho-L-homoserine (R01771, EC 2.7.1.39). Catalysed by homoserine kinase: thrB (EC042_0002).
* O-Phospho-L-homoserine <=> L-Threonine. O-Phospho-L-homoserine + H2O <=> L-Threonine + Orthophosphate (R01466, EC 4.2.3.1). Catalysed by threonine synthase: thrC (EC042_0003).
* L-Threonine <=> Glycine. L-Threonine <=> Glycine + Acetaldehyde (R00751, EC 4.1.2.48). Catalysed by threonine aldolase: ltaE (EC042_0962).
* L-Homoserine <=> L-Aspartate 4-semialdehyde. L-Homoserine + NAD+ <=> L-Aspartate 4-semialdehyde + NADH + H+ (R01773, EC 1.1.1.3). Catalysed by bifunctional aspartokinase / homoserine dehydrogenase 1: thrA; bifunctional aspartokinase / homoserine dehydrogenase 2: metL.
* L-Homoserine <=> L-Aspartate 4-semialdehyde. L-Homoserine + NADP+ <=> L-Aspartate 4-semialdehyde + NADPH + H+ (R01775, EC 1.1.1.3). Catalysed by bifunctional aspartokinase / homoserine dehydrogenase 1: thrA; bifunctional aspartokinase / homoserine dehydrogenase 2: metL.
* L-Homoserine <=> O-Succinyl-L-homoserine. Succinyl-CoA + L-Homoserine <=> CoA + O-Succinyl-L-homoserine (R01777, EC 2.3.1.46). Catalysed by homoserine O-succinyltransferase/O-acetyltransferase: metA (EC042_4375).
* Pectin <=> Pectate. Pectin + n H2O <=> n Methanol + Pectate (R02362, EC 3.1.1.11). Catalysed by pectinesterase: EC042_0791.
* L-Rhamnose <=> L-Rhamnulose (R02437, EC 5.3.1.14). Catalysed by L-rhamnose isomerase: rhaA (EC042_4276).
* L-Rhamnulose <=> L-Rhamnulose 1-phosphate. ATP + L-Rhamnulose <=> ADP + L-Rhamnulose 1-phosphate (R03014, EC 2.7.1.5). Catalysed by rhamnulokinase: rhaB (EC042_4277).
* L-Rhamnulose 1-phosphate <=> (S)-Lactaldehyde + Glycerone phosphate. L-Rhamnulose 1-phosphate <=> Glycerone phosphate + (S)-Lactaldehyde (R02263, EC 4.1.2.19). Catalysed by rhamnulose-1-phosphate aldolase: rhaD (EC042_4275).
* (S)-Lactaldehyde <=> (S)-Lactate. (S)-Lactaldehyde + NAD+ + H2O <=> (S)-Lactate + NADH + H+ (R01446, EC 1.2.1.22). Catalysed by lactaldehyde dehydrogenase / glycolaldehyde dehydrogenase: aldA.
* 2-Dehydro-3-deoxy-L-rhamnonate <=> (S)-Lactaldehyde. 2-Dehydro-3-deoxy-L-rhamnonate <=> (S)-Lactaldehyde + Pyruvate (R02261, EC 4.1.2.53). Catalysed by 2-dehydro-3-deoxy-L-rhamnonate aldolase: EC042_2489.
* D-Mannonate <=> D-Fructuronate. D-Mannonate + NAD+ <=> D-Fructuronate + NADH + H+ (R02454, EC 1.1.1.57). Catalysed by fructuronate reductase: EC042_1674, uxuB (EC042_4828).
* Trimethylamine N-oxide <=> Trimethylamine. Trimethylamine + 2 Ferricytochrome c + H2O <=> Trimethylamine N-oxide + 2 Ferrocytochrome c + 2 H+ (R02560, EC 1.7.2.3). Catalysed by trimethylamine-N-oxide reductase (cytochrome c): torA (EC042_1073); trimethylamine-N-oxide reductase (cytochrome c): torZ (EC042_2039).
* N-Succinyl-LL-2,6-diaminoheptanedioate <=> LL-2,6-Diaminoheptanedioate. N-Succinyl-LL-2,6-diaminoheptanedioate + H2O <=> Succinate + LL-2,6-Diaminoheptanedioate (R02734, EC 3.5.1.18). Catalysed by succinyl-diaminopimelate desuccinylase: dapE (EC042_2672).
* LL-2,6-Diaminoheptanedioate <=> meso-2,6-Diaminoheptanedioate (R02735, EC 5.1.1.7). Catalysed by diaminopimelate epimerase: dapF (EC042_4189).
* meso-2,6-Diaminoheptanedioate <=> L-Lysine. meso-2,6-Diaminoheptanedioate <=> L-Lysine + CO2 (R00451, EC 4.1.1.20). Catalysed by diaminopimelate decarboxylase: lysA (EC042_3036).
* Oxamate + Carbamoyl phosphate <=> Oxalureate. Carbamoyl phosphate + Oxamate <=> Orthophosphate + Oxalureate (R02937, EC 2.1.3.5). Catalysed by oxamate carbamoyltransferase subunit AllF: fdrA (EC042_0561); oxamate carbamoyltransferase subunit AllG: EC042_0562; oxamate carbamoyltransferase subunit AllH: EC042_0563.
* L-Fucose <=> L-Fuculose (R03163, EC 5.3.1.25, 5.3.1.3). Catalysed by L-fucose/D-arabinose isomerase: fucI (EC042_3001).
* L-Fuculose <=> L-Fuculose 1-phosphate. ATP + L-Fuculose <=> ADP + L-Fuculose 1-phosphate (R03241, EC 2.7.1.51). Catalysed by L-fuculokinase: fucK (EC042_3002).
* L-Fuculose 1-phosphate <=> (S)-Lactaldehyde + Glycerone phosphate. L-Fuculose 1-phosphate <=> Glycerone phosphate + (S)-Lactaldehyde (R02262, EC 4.1.2.17). Catalysed by L-fuculose-phosphate aldolase: fucA (EC042_2998).
* D-Fructose <=> D-Fructose 1-phosphate. Protein N(pi)-phospho-L-histidine + D-Fructose <=> Protein histidine + D-Fructose 1-phosphate (R03232, EC 2.7.1.202). Catalysed by fructose PTS system EIIBC or EIIC component: fruA (EC042_2400).
* D-Allose 6-phosphate <=> D-Allulose 6-phosphate (R09030, EC 5.3.1.6). Catalysed by ribose 5-phosphate isomerase B: EC042_4457.
* Geraniol <=> Geranial. Geraniol + NADP+ <=> Geranial + NADPH + H+ (R03581, EC 1.1.1.183). Catalysed by alcohol/geraniol dehydrogenase (NADP+): EC042_4739.
* 7-Methyl-3-oxo-6-octenoyl-CoA <=> 5-Methylhex-4-enoyl-CoA + Acetyl-CoA. 7-Methyl-3-oxo-6-octenoyl-CoA + CoA <=> 5-Methylhex-4-enoyl-CoA + Acetyl-CoA (R08091, EC 2.3.1.16). Catalysed by acetyl-CoA acyltransferase: fadI, fadA.
* (2E)-5-Methylhexa-2,4-dienoyl-CoA <=> 3-Hydroxy-5-methylhex-4-enoyl-CoA. (2E)-5-Methylhexa-2,4-dienoyl-CoA + H2O <=> 3-Hydroxy-5-methylhex-4-enoyl-CoA (R08093, EC 4.2.1.17). Catalysed by 3-hydroxyacyl-CoA dehydrogenase / enoyl-CoA hydratase / 3-hydroxybutyryl-CoA epimerase: fadJ; 3-hydroxyacyl-CoA dehydrogenase / enoyl-CoA hydratase / 3-hydroxybutyryl-CoA epimerase / enoyl-CoA isomerase: fadB.
* 3-Hydroxy-5-methylhex-4-enoyl-CoA <=> 5-Methyl-3-oxo-4-hexenoyl-CoA. 3-Hydroxy-5-methylhex-4-enoyl-CoA + NAD+ <=> 5-Methyl-3-oxo-4-hexenoyl-CoA + NADH + H+ (R08094, EC 1.1.1.35). Catalysed by 3-hydroxyacyl-CoA dehydrogenase / enoyl-CoA hydratase / 3-hydroxybutyryl-CoA epimerase: fadJ; 3-hydroxyacyl-CoA dehydrogenase / enoyl-CoA hydratase / 3-hydroxybutyryl-CoA epimerase / enoyl-CoA isomerase: fadB.
* 5-Methyl-3-oxo-4-hexenoyl-CoA <=> 3-Methylcrotonyl-CoA. 5-Methyl-3-oxo-4-hexenoyl-CoA + CoA <=> 3-Methylcrotonyl-CoA + Acetyl-CoA (R08095, EC 2.3.1.16). Catalysed by acetyl-CoA acyltransferase: fadI, fadA.
* O-Phospho-L-serine <=> 3-Phosphonooxypyruvate. O-Phospho-L-serine + 2-Oxoglutarate <=> 3-Phosphonooxypyruvate + L-Glutamate (R04173, EC 2.6.1.52). Catalysed by phosphoserine aminotransferase: serC (EC042_0997).
* 2,3,4,5-Tetrahydrodipicolinate <=> (2S,4S)-4-Hydroxy-2,3,4,5-tetrahydrodipicolinate. 2,3,4,5-Tetrahydrodipicolinate + NAD+ + H2O <=> (2S,4S)-4-Hydroxy-2,3,4,5-tetrahydrodipicolinate + NADH + H+ (R04198, EC 1.17.1.8). Catalysed by 4-hydroxy-tetrahydrodipicolinate reductase: dapB (EC042_0033).
* 2,3,4,5-Tetrahydrodipicolinate <=> (2S,4S)-4-Hydroxy-2,3,4,5-tetrahydrodipicolinate. 2,3,4,5-Tetrahydrodipicolinate + NADP+ + H2O <=> (2S,4S)-4-Hydroxy-2,3,4,5-tetrahydrodipicolinate + NADPH + H+ (R04199, EC 1.17.1.8). Catalysed by 4-hydroxy-tetrahydrodipicolinate reductase: dapB.
* Protoanemonin <=> cis-Acetylacrylate. Protoanemonin + H2O <=> cis-Acetylacrylate (R05510, EC 3.1.1.45). Catalysed by carboxymethylenebutenolidase: EC042_4210.
* 2,3,4,5-Tetrahydrodipicolinate <=> N-Succinyl-2-L-amino-6-oxoheptanedioate. Succinyl-CoA + 2,3,4,5-Tetrahydrodipicolinate + H2O <=> CoA + N-Succinyl-2-L-amino-6-oxoheptanedioate (R04365, EC 2.3.1.117). Catalysed by 2,3,4,5-tetrahydropyridine-2,6-dicarboxylate N-succinyltransferase: dapD (EC042_0164).
* N-Succinyl-LL-2,6-diaminoheptanedioate <=> N-Succinyl-2-L-amino-6-oxoheptanedioate. N-Succinyl-LL-2,6-diaminoheptanedioate + 2-Oxoglutarate <=> N-Succinyl-2-L-amino-6-oxoheptanedioate + L-Glutamate (R04475, EC 2.6.1.17). Catalysed by acetylornithine/N-succinyldiaminopimelate aminotransferase: argD (EC042_3622).
* cis-4-Carboxymethylenebut-2-en-4-olide <=> 2-Maleylacetate. cis-4-Carboxymethylenebut-2-en-4-olide + H2O <=> 2-Maleylacetate (R03893, EC 3.1.1.45). Catalysed by carboxymethylenebutenolidase: EC042_4210.
* trans-3-Chloro-2-propene-1-ol <=> trans-3-Chloroallyl aldehyde. trans-3-Chloro-2-propene-1-ol + NAD+ <=> trans-3-Chloroallyl aldehyde + NADH + H+ (R05233, EC 1.1.1.1). Catalysed by S-(hydroxymethyl)glutathione dehydrogenase / alcohol dehydrogenase: adhC; acetaldehyde dehydrogenase / alcohol dehydrogenase: adhE; alcohol dehydrogenase, propanol-preferring: adhP; alcohol dehydrogenase: EC042_3900.
* cis-3-Chloro-2-propene-1-ol <=> cis-3-Chloroallyl aldehyde. cis-3-Chloro-2-propene-1-ol + NAD+ <=> cis-3-Chloroallyl aldehyde + NADH + H+ (R05234, EC 1.1.1.1). Catalysed by S-(hydroxymethyl)glutathione dehydrogenase / alcohol dehydrogenase: adhC; acetaldehyde dehydrogenase / alcohol dehydrogenase: adhE; alcohol dehydrogenase, propanol-preferring: adhP; alcohol dehydrogenase: EC042_3900.
* Benzoylacetyl-CoA <=> Benzoyl-CoA. Benzoylacetyl-CoA + CoA <=> Benzoyl-CoA + Acetyl-CoA (R05506, EC 2.3.1.16). Catalysed by acetyl-CoA acyltransferase: fadI, fadA.
* 3-(2,3-Dihydroxyphenyl)propanoate <=> 2-Hydroxy-6-oxonona-2,4-diene-1,9-dioate. 3-(2,3-Dihydroxyphenyl)propanoate + Oxygen <=> 2-Hydroxy-6-oxonona-2,4-diene-1,9-dioate (R04376, EC 1.13.11.16). Catalysed by 2,3-dihydroxyphenylpropionate 1,2-dioxygenase: mhpB.
* 3-(3-Hydroxyphenyl)propanoic acid <=> 3-(2,3-Dihydroxyphenyl)propanoate. 3-(3-Hydroxyphenyl)propanoic acid + Oxygen + NADH + H+ <=> 3-(2,3-Dihydroxyphenyl)propanoate + H2O + NAD+ (R06786, EC 1.14.13.127). Catalysed by 3-(3-hydroxy-phenyl)propionate hydroxylase: mhpA.
* Phenylpropanoate <=> cis-3-(Carboxy-ethyl)-3,5-cyclo-hexadiene-1,2-diol. Phenylpropanoate + Oxygen + NADH + H+ <=> cis-3-(Carboxy-ethyl)-3,5-cyclo-hexadiene-1,2-diol + NAD+ (R06782, EC 1.14.12.19). Catalysed by 3-phenylpropionate/trans-cinnamate dioxygenase ferredoxin reductase component: hcaD; 3-phenylpropionate/trans-cinnamate dioxygenase subunit alpha: hcaE; 3-phenylpropionate/trans-cinnamate dioxygenase subunit beta: hcaF; 3-phenylpropionate/trans-cinnamate dioxygenase ferredoxin component: hcaC.
* cis-3-(Carboxy-ethyl)-3,5-cyclo-hexadiene-1,2-diol <=> 3-(2,3-Dihydroxyphenyl)propanoate. cis-3-(Carboxy-ethyl)-3,5-cyclo-hexadiene-1,2-diol + NAD+ <=> 3-(2,3-Dihydroxyphenyl)propanoate + NADH + H+ (R06784, EC 1.3.1.87). Catalysed by 2,3-dihydroxy-2,3-dihydrophenylpropionate dehydrogenase: hcaB.
* cis-2-Chloro-4-carboxymethylenebut-2-en-1,4-olide <=> 2-Chloromaleylacetate. cis-2-Chloro-4-carboxymethylenebut-2-en-1,4-olide + H2O <=> 2-Chloromaleylacetate (R05511, EC 3.1.1.45). Catalysed by carboxymethylenebutenolidase: EC042_4210.
* trans-4-Carboxymethylenebut-2-en-4-olide <=> 2-Maleylacetate. trans-4-Carboxymethylenebut-2-en-4-olide + H2O <=> 2-Maleylacetate (R06838, EC 3.1.1.45). Catalysed by carboxymethylenebutenolidase: EC042_4210.
* D-Mannonate <=> 2-Dehydro-3-deoxy-D-gluconate. D-Mannonate <=> 2-Dehydro-3-deoxy-D-gluconate + H2O (R05606, EC 4.2.1.8). Catalysed by mannonate dehydratase: uxuA (EC042_4827); mannonate dehydratase: rspA (EC042_1728).
* 2,5-Dichloro-carboxymethylenebut-2-en-4-olide <=> 2,5-Dichloro-4-oxohex-2-enedioate. 2,5-Dichloro-carboxymethylenebut-2-en-4-olide + H2O <=> 2,5-Dichloro-4-oxohex-2-enedioate (R06835, EC 3.1.1.45). Catalysed by carboxymethylenebutenolidase: EC042_4210.
* 1-Hydroxymethylnaphthalene <=> 1-Naphthaldehyde. 1-Hydroxymethylnaphthalene + NAD+ <=> 1-Naphthaldehyde + NADH + H+ (R06917, EC 1.1.1.1). Catalysed by S-(hydroxymethyl)glutathione dehydrogenase / alcohol dehydrogenase: adhC; acetaldehyde dehydrogenase / alcohol dehydrogenase: adhE; alcohol dehydrogenase, propanol-preferring: adhP; alcohol dehydrogenase: EC042_3900.
* (2-Naphthyl)methanol <=> 2-Naphthaldehyde. (2-Naphthyl)methanol + NAD+ <=> 2-Naphthaldehyde + NADH + H+ (R06927, EC 1.1.1.1). Catalysed by S-(hydroxymethyl)glutathione dehydrogenase / alcohol dehydrogenase: adhC; acetaldehyde dehydrogenase / alcohol dehydrogenase: adhE; alcohol dehydrogenase, propanol-preferring: adhP; alcohol dehydrogenase: EC042_3900.
* 3-Hydroxy-5-oxohexanoate <=> 3-Hydroxy-5-oxohexanoyl-CoA. 3-Hydroxy-5-oxohexanoate + Acetyl-CoA <=> 3-Hydroxy-5-oxohexanoyl-CoA + Acetate (R07832, EC 2.8.3.8). Catalysed by acetate CoA/acetoacetate CoA-transferase alpha subunit: atoD (EC042_2462); acetate CoA/acetoacetate CoA-transferase beta subunit: atoA (EC042_2463); acetate CoA-transferase: EC042_1861.
* Trinitrotoluene <=> 4-Hydroxylamino-2,6-dinitrotoluene. Trinitrotoluene + 2 NADPH + 2 H+ <=> 4-Hydroxylamino-2,6-dinitrotoluene + 2 NADP+ + H2O (R08014, EC 1.-.-.-). Catalysed by nitroreductase: nfsA (EC042_0942); nitroreductase / dihydropteridine reductase: nfnB (EC042_0612); N-ethylmaleimide reductase: nemA (EC042_1819).
* 2,4-Diamino-6-nitrotoluene <=> 2,4-Diamino-6-hydroxylaminotoluene (R08034, EC 1.12.99.6). Catalysed by hydrogenase large subunit: hyaB (EC042_1058), hybC (EC042_3284); hydrogenase small subunit: hyaA (EC042_1057), hyb0 (EC042_3287).
* Trinitrotoluene <=> 4-Hydroxylamino-2,6-dinitrotoluene. Trinitrotoluene + 2 NADH + 2 H+ <=> 4-Hydroxylamino-2,6-dinitrotoluene + 2 NAD+ + H2O (R08017, EC 1.-.-.-). Catalysed by nitroreductase: nfsA; nitroreductase / dihydropteridine reductase: nfnB; N-ethylmaleimide reductase: nemA.
* Trinitrotoluene <=> 2-Hydroxylamino-4,6-dinitrotoluene. Trinitrotoluene + 2 NADH + 2 H+ <=> 2-Hydroxylamino-4,6-dinitrotoluene + 2 NAD+ + H2O (R08042, EC 1.-.-.-). Catalysed by nitroreductase: nfsA; nitroreductase / dihydropteridine reductase: nfnB; N-ethylmaleimide reductase: nemA.
* Nerol <=> cis-Citral. Nerol + NADP+ <=> cis-Citral + NADPH + H+ (R08083, EC 1.1.1.183). Catalysed by alcohol/geraniol dehydrogenase (NADP+): EC042_4739.
* 5-Fluoromuconolactone <=> 2-Maleylacetate. 5-Fluoromuconolactone + H2O <=> 2-Maleylacetate + Hydrofluoric acid (R08120, EC 3.1.1.45). Catalysed by carboxymethylenebutenolidase: EC042_4210.
* 4-Fluoromuconolactone <=> 2-Maleylacetate. 4-Fluoromuconolactone + H2O <=> 2-Maleylacetate + Hydrofluoric acid (R08121, EC 3.1.1.45). Catalysed by carboxymethylenebutenolidase: EC042_4210.
* 2,3,5-Trichlorodienelactone <=> 2,3,5-Trichloromaleylacetate. 2,3,5-Trichlorodienelactone + H2O <=> 2,3,5-Trichloromaleylacetate (R09136, EC 3.1.1.45). Catalysed by carboxymethylenebutenolidase: EC042_4210.
* 3-Chloro-2-methyldienelactone <=> 3-Chloro-2-methylmaleylacetate. 3-Chloro-2-methyldienelactone + H2O <=> 3-Chloro-2-methylmaleylacetate (R09220, EC 3.1.1.45). Catalysed by carboxymethylenebutenolidase: EC042_4210.
* 2-Chloro-5-methyl-cis-dienelactone <=> 2-Chloro-5-methylmaleylacetate. 2-Chloro-5-methyl-cis-dienelactone + H2O <=> 2-Chloro-5-methylmaleylacetate (R09222, EC 3.1.1.45). Catalysed by carboxymethylenebutenolidase: EC042_4210.
* (R)-Lactate <=> Methylglyoxal. (R)-Lactate <=> Methylglyoxal + H2O (R09796, EC 4.2.1.130). Catalysed by D-lactate dehydratase / protein deglycase: hchA (EC042_2123).
* Methanesulfonic acid <=> Sulfite. Methanesulfonic acid + Reduced FMN + Oxygen <=> FMN + Sulfite + H2O + Formaldehyde (R10206, EC 1.14.14.34, 1.14.14.5). Catalysed by FMN reductase: ssuE (EC042_1028); alkanesulfonate monooxygenase: ssuD1 (EC042_1026).
* 3,24-Dioxocholest-4-en-26-oyl-CoA <=> 3-Oxochol-4-en-24-oyl-CoA. 3,24-Dioxocholest-4-en-26-oyl-CoA + CoA <=> 3-Oxochol-4-en-24-oyl-CoA + Propanoyl-CoA (R13467, EC 2.3.1.16). Catalysed by acetyl-CoA acyltransferase: fadI, fadA.
* 3,22-Dioxochol-4-en-24-oyl-CoA <=> 3-Oxopregnene-20-carboxyl-CoA. 3,22-Dioxochol-4-en-24-oyl-CoA + CoA <=> 3-Oxopregnene-20-carboxyl-CoA + Acetyl-CoA (R13471, EC 2.3.1.16). Catalysed by acetyl-CoA acyltransferase: fadI, fadA.
* 3-[(3aS,4S,5R,7aS)-5-Hydroxy-7a-methyl-1-oxooctahydro-1H-inden-4-yl]-3-oxopropanoyl-CoA <=> (3aS,4S,5R,7aS)-5-Hydroxy-7a-methyl-1-oxooctahydro-1H-indene-4-carboxyl-CoA + Acetyl-CoA. 3-[(3aS,4S,5R,7aS)-5-Hydroxy-7a-methyl-1-oxooctahydro-1H-inden-4-yl]-3-oxopropanoyl-CoA + CoA <=> (3aS,4S,5R,7aS)-5-Hydroxy-7a-methyl-1-oxooctahydro-1H-indene-4-carboxyl-CoA + Acetyl-CoA (R13479, EC 2.3.1.16). Catalysed by acetyl-CoA acyltransferase: fadI, fadA.
* 9-Carboxy-6-methyl-3,7-dioxononanoyl-CoA <=> 7-Carboxy-4-methyl-5-oxoheptanoyl-CoA. 9-Carboxy-6-methyl-3,7-dioxononanoyl-CoA + CoA <=> 7-Carboxy-4-methyl-5-oxoheptanoyl-CoA + Acetyl-CoA (R13483, EC 2.3.1.16). Catalysed by acetyl-CoA acyltransferase: fadI, fadA.

Other genes on the map
* kduI (EC042_3041): 5-keto-4-deoxyuronate isomerase [K01815; EC 5.3.1.17]
* fucU (EC042_3003): putative fuscose transport/metabolism protein [K02431; EC 5.1.3.29]
* torC (EC042_1072): cytochrome c-type protein [K03532]
* torD (EC042_1074): chaperone protein [K03533]
* fdx (EC042_2729): 2Fe-2S ferredoxin [K04755]
* torY (EC042_2040): cytochrome C-type protein [K07821]

This pathway is Microbial metabolism in diverse environments - Escherichia coli O44:H18 042 (EAEC).
KEGG pathway elo01120

Modules complete in this genome
* Pentose phosphate pathway (Pentose phosphate cycle) (M00004)
* Pentose phosphate pathway, oxidative phase, glucose-6P => ribulose-5P (M00006)
* Pentose phosphate pathway, non-oxidative phase, fructose-6P => ribose-5P (M00007)
* Entner-Doudoroff pathway, glucose-6P => glyceraldehyde-3P + pyruvate (M00008)
* Assimilatory sulfate reduction, sulfate => H2S (M00176)
* Trans-cinnamate degradation, trans-cinnamate => acetyl-CoA (M00545)
* Dissimilatory nitrate reduction, nitrate => ammonia (M00530)
* Galacturonate degradation, bacteria, galacturonate => pyruvate + glyceraldehyde-3P (M00631)
* Phosphate acetyltransferase-acetate kinase pathway, acetyl-CoA => acetate (M00579)
* CAM (Crassulacean acid metabolism), dark (M00168)
* Lysine degradation, bacteria, L-lysine => succinate (M00956)
* Methylcitrate cycle (M00982)
